Cysteine Metabolism in Lautropia mirabilis ATCC 51599
Subsystem of EMBL GEMs Lautropia mirabilis ATCC 51599, a genome-scale metabolic model of Lautropia mirabilis ATCC 51599. It holds 14 reactions and 13 genes.
The model file names no subsystems; reactions are grouped by the subsystem or pathway that their identifiers have in BiGG, VMH, KEGG or MetaCyc, so a group may be only a fragment of its pathway.

- Cys-Gly + H2O → L-Cysteine + Glycine in the cytosol. Alanyl aminopeptidase (cys-gly) (EC 3.4.13.18), encoded by EL249_RS08935 or EL249_RS06200 or pepN or EL249_RS04465.
- O-Acetyl-L-serine + Reduced thioredoxin + Thiosulfate ⇌ Acetate + L-Cysteine + H+ + Sulfite + Oxidized thioredoxin in the cytosol. Cysteine synthase  Thiosulfate (EC 2.5.1.47, 2.5.1.49, 4.2.99.8), encoded by cysK.
- L-Cysteine + H2O → Hydrogen sulfide + Ammonium + Pyruvate in the cytosol. Cysteine Desulfhydrase (EC 4.4.1.8), encoded by WP_005674411.1.
- O-Acetyl-L-serine + Hydrogen sulfide → Acetate + L-Cysteine + H+ in the cytosol. Cysteine synthase (EC 2.5.1.65), encoded by cysK or cysM.
- L-Cysteine → L-Alanine + Sulfur in the cytosol. Cysteine desulfurase, encoded by EL249_RS08935.
- O-Acetyl-L-serine + Hydrogen sulfide → Acetate + L-Cysteine in the cytosol. Cysteine synthase (EC 2.5.1.47, 2.5.1.65), encoded by cysK.
- ATP + GTP + H2O + Sulfate → Adenosine 5'-phosphosulfate + GDP + Phosphate + Diphosphate in the cytosol. Sulfate adenyltransferase (EC 2.7.7.4), encoded by WP_005675179.1.
- Adenosine 5'-phosphosulfate + ATP → ADP + H+ + 3'-Phosphoadenylyl sulfate in the cytosol. Adenylyl-sulfate kinase (EC 2.7.1.25), encoded by WP_005675068.1.
- 3'-Phosphoadenylyl sulfate + Reduced thioredoxin → 2 H+ + Adenosine 3',5'-bisphosphate + Sulfite + Oxidized thioredoxin in the cytosol. Phosphoadenylyl-sulfate reductase (thioredoxin) (EC 1.8.4.8), encoded by trxA.
- H2O + Adenosine 3',5'-bisphosphate → AMP + Phosphate in the cytosol. 3',5'-bisphosphate nucleotidase (EC 3.1.3.7), no gene assigned.
- Glutaredoxin (reduced) + 3'-Phosphoadenylyl sulfate → Glutaredoxin (oxidized) + 2 H+ + Adenosine 3',5'-bisphosphate + Sulfite in the cytosol. Phosphoadenylyl-sulfate reductase (glutaredoxin) (EC 1.8.4.8), encoded by grxC.
- Acetyl-CoA + L-Serine ⇌ O-Acetyl-L-serine + CoA in the cytosol. Serine O-acetyltransferase (EC 2.3.1.30), encoded by epsC.
- O-Acetyl-L-serine + Thiosulfate → Acetate + S-Sulfo-L-cysteine in the cytosol. O-acetyl-L-serine sulfhydrylase (EC 2.5.1.47), encoded by EL249_RS06710 or cysK or cysM.
- 2 Reduced glutathione + S-Sulfo-L-cysteine → L-Cysteine + Oxidized glutathione + H+ + Sulfite in the cytosol. S-sulfo-L-cysteine sulfite lyase, no gene assigned.